A KEGG organism pathway
Organism: Lactobacillus sp. IBH004 (Prokaryotes > Bacteria > Bacilli > Lactobacillus)
Derived from the reference map by orthology, which does not show that the pathway is active here.
Only part of this genome's gene assignments is listed here.

Reactions
- Ammonia => L-Glutamine. ATP + L-Glutamate + Ammonia <=> ADP + Orthophosphate + L-Glutamine (R00253, EC 6.3.1.2). Catalysed by glutamine synthetase: glnA (LDX54_05325).

The pathway described above: Nitrogen metabolism - Lactobacillus sp. IBH004
KEGG pathway lach00910
Class: Metabolism > Energy metabolism
